One subsystem of Staphylococcus aureus subsp. aureus COL (ModelSEED/ProjectNotebooks), a genome-scale metabolic model of Staphylococcus aureus subsp. aureus COL: 15 reactions and 17 genes.
The model file names no subsystems; reactions are grouped by the subsystem or pathway that their identifiers have in BiGG, VMH, KEGG or MetaCyc, so a group may be only a fragment of its pathway.

1. 4,5-Dihydro-4-oxo-5-imidazolepropanoate hydro-lyase, EC 4.2.1.49
   4-Imidazolone-5-propanoate <-> Urocanate + H2O  (cytosol)
   Genes: peg_2386

2. 4-imidazolone-5-propanoate amidohydrolase, EC 3.5.2.7
   H2O + 4-Imidazolone-5-propanoate -> N-Formimino-L-glutamate  (cytosol)
   Genes: peg_2385

3. 1-(5-Phospho-D-ribosyl)-ATP:pyrophosphate phosphoribosyl-transferase, EC 2.4.2.17
   PRPP + ATP -> PPi + Phosphoribosyl-ATP  (cytosol)
   Genes: peg_2239 and peg_2238

4. Phosphoribosyl-ATP pyrophosphohydrolase, EC 3.6.1.31
   Phosphoribosyl-ATP + H2O -> PPi + Phosphoribosyl-AMP  (cytosol)
   Genes: peg_2181

5. 1-(5-phospho-D-ribosyl)-AMP 1,6-hydrolase, EC 3.5.4.19
   Phosphoribosyl-AMP + H2O <-> phosphoribosylformiminoaicar-phosphate  (cytosol)
   Genes: peg_2181

6. N-(5'-Phospho-D-ribosylformimino)-5-amino-1-, EC 5.3.1.16
   phosphoribosylformiminoaicar-phosphate <-> phosphoribulosylformimino-AICAR-phosphate  (cytosol)
   Genes: peg_2183

7. Imidazole-glycerol-3-phosphate synthase, EC 2.4.2.-, 4.1.3.-, 4.3.2.10
   phosphoribulosylformimino-AICAR-phosphate + L-Glutamine -> D-erythro-imidazol-glycerol-phosphate + H+ + AICAR + L-Glutamate  (cytosol)
   Genes: peg_2184 and peg_2182

8. N-Formimino-L-glutamate formiminohydrolase, EC 3.5.3.8
   Formamide + L-Glutamate -> N-Formimino-L-glutamate + H2O  (cytosol)
   Genes: peg_2389

9. 5-Amino-2-oxopentanoate:2-oxoglutarate aminotransferase, EC 2.6.1.9
   L-histidinol-phosphate + 2-Oxoglutarate <-> imidazole acetol-phosphate + L-Glutamate  (cytosol)
   Genes: peg_2186 and peg_270

10. D-erythro-1-(Imidazol-4-yl)glycerol 3-phosphate hydro-lyase, EC 4.2.1.19
   D-erythro-imidazol-glycerol-phosphate -> imidazole acetol-phosphate + H2O  (cytosol)
   Genes: peg_2185

11. L-Histidinol-phosphate phosphohydrolase, EC 3.1.3.15
   L-histidinol-phosphate + H2O -> H+ + L-Histidinol + Phosphate  (cytosol)
   Genes: GAP

12. L-Histidinol:NAD+ oxidoreductase, EC 1.1.1.23
   NAD + L-Histidinol <-> L-Histidinal + H+ + NADH  (cytosol)
   Genes: peg_2187

13. L-Histidinal:NAD+ oxidoreductase, EC 1.1.1.23
   L-Histidinal + NAD + H2O <-> 2 H+ + L-Histidine + NADH  (cytosol)
   Genes: peg_2187

14. L-Histidine ammonia-lyase, EC 4.3.1.3
   L-Histidine -> NH3 + Urocanate  (cytosol)
   Genes: peg_27

15. Imidazole acetaldehyde:NAD+ oxidoreductase, EC 1.2.1.3
   NAD + H2O + Imidazole acetaldehyde <-> 4-Imidazoleacetate + 2 H+ + NADH  (cytosol)
   Genes: peg_2120 or peg_1951

Genes: peg_2386, peg_2183, peg_2385, peg_2389, peg_2239, peg_2238, peg_2186, peg_270, GAP, peg_2187, peg_2120, peg_1951, peg_27, peg_2181, peg_2185, peg_2184, peg_2182

Subsystem: Histidine metabolism